Path2Models BMID000000142600: Peptidoglycan biosynthesis
Organism: Bradyrhizobium oligotrophicum S58
14 reactions and 11 genes.
The model assigns no subsystems; reactions are grouped by the KEGG pathway of their KEGG reaction, so a group may be only a fragment of its pathway. Arrows are two-way because the pipeline did not curate directions.

reaction | equation | compartment | EC | gene rule | PMID
UDP-N-acetylmuramoyl-L-alanyl-D-glutamyl-meso-2,6-diaminoheptanedioate:D-alanyl-D-alanine ligase(ADP-forming) | H(+) + UDP-N-acetylmuramoyl-L-alanyl-D-glutamyl-6-carboxy-L-lysyl-D-alanyl-D-alanine + ADP + phosphate ⇌ UDP-N-acetylmuramoyl-L-alanyl-D-gamma-glutamyl-meso-2,6-diaminoheptanedioate(4-) + ATP + D-alanyl-D-alanine | intracellular | 6.3.2.10, 6.3.2.15 | S58_RS09565 [S58_19530] | -
D-alanine:D-alanine ligase (ADP-forming) | H(+) + D-alanyl-D-alanine + ADP + phosphate ⇌ 2 D-alanine zwitterion + ATP | intracellular | 6.3.2.4 | S58_RS09600 [S58_19600] or S58_RS23500 [S58_47990] | -
UDP-N-acetylmuramoyl-L-alanyl-D-glutamyl-L-lysine:alanyl-D-alanine ligase (ADP-forming) | H(+) + ADP + UDP-N-acetyl-alpha-D-muramoyl-L-alanyl-gamma-D-glutamyl-L-lysyl-D-alanyl-D-alanine + phosphate ⇌ ATP + D-alanyl-D-alanine + UDP-N-acetylmuramoyl-L-alanyl-D-gamma-glutamyl-L-lysine(3-) | intracellular | 6.3.2.10 | S58_RS09565 [S58_19530] | -
UDP-N-acetylmuramoyl-L-alanyl-D-glutamate:(L)-meso-2,6-diaminoheptanedioate gamma-ligase (ADP-forming) | H(+) + UDP-N-acetylmuramoyl-L-alanyl-D-gamma-glutamyl-meso-2,6-diaminoheptanedioate(4-) + ADP + phosphate ⇌ ATP + meso-2,6-diaminopimelic acid dizwitterion + UDP-N-acetylmuramoyl-L-alanyl-D-glutamate(4-) | intracellular | 6.3.2.13 | S58_RS09560 [S58_19520] | -
UDP-N-acetylmuramoyl-L-alanine:D-glutamate ligase(ADP-forming) | H(+) + ADP + phosphate + UDP-N-acetylmuramoyl-L-alanyl-D-glutamate(4-) ⇌ UDP-N-acetylmuramoyl-L-alaninate(3-) + ATP + D-glutamate | intracellular | 6.3.2.9 | murD [S58_19550] | -
UDP-N-acetylmuramate:L-alanine ligase (ADP-forming) | H(+) + UDP-N-acetylmuramoyl-L-alaninate(3-) + ADP + phosphate ⇌ ATP + L-alanine zwitterion + UDP-N-acetyl-alpha-D-muramate | intracellular | 6.3.2.8 | murC [S58_19580] | -
UDP-N-acetylmuramate:NADP+ oxidoreductase | H(+) + NADH(2-) + UDP-N-acetyl-3-O-(1-carboxylatovinyl)-alpha-D-glucosamine ⇌ UDP-N-acetyl-alpha-D-muramate + NAD(+) | intracellular | 1.1.1.158 | murB [S58_19590] | -
UDP-N-acetylmuramate:NADP+ oxidoreductase | H(+) + UDP-N-acetyl-3-O-(1-carboxylatovinyl)-alpha-D-glucosamine + NADPH ⇌ NADP(+) + UDP-N-acetyl-alpha-D-muramate | intracellular | 1.1.1.158 | murB [S58_19590] | -
undecaprenyl-diphosphate phosphohydrolase | H2O + Undecaprenyl diphosphate ⇌ H(+) + ditrans,octacis-undecaprenyl phosphate + phosphate | intracellular | 3.6.1.27 | S58_RS00730 [S58_01440] | -
UDPMurAc(oyl-L-Ala-D-gamma-Glu-L-Lys-D-Ala-D-Ala):undecaprenyl-phosphate phospho-N-acetylmuramoyl-pentapeptide-transferase | undecaprenyldiphosphonato-N-acetylmuramoyl-L-alanyl-D-gamma-glutamyl-L-lysyl-D-alanyl-D-alanine + UMP(2-) ⇌ UDP-N-acetyl-alpha-D-muramoyl-L-alanyl-gamma-D-glutamyl-L-lysyl-D-alanyl-D-alanine + ditrans,octacis-undecaprenyl phosphate | intracellular | 2.7.8.13 | mraY [S58_19540] | -
UDP-N-acetylmuramoyl-L-alanyl-gamma-D-glutamyl-meso-2,6-diaminopimeloyl-D-alanyl-D-alanine:undecaprenyl-phosphate phospho-N-acetylmuramoyl-pentapeptide-transferase | UDP-N-acetylmuramoyl-L-alanyl-D-glutamyl-6-carboxy-L-lysyl-D-alanyl-D-alanine + ditrans,octacis-undecaprenyl phosphate ⇌ N-acetylmuramoyl-L-alanyl-D-glutamyl-meso-2,6-diaminopimelyl-D-alanyl-D-alanine-diphosphoundecaprenol + UMP(2-) | intracellular | 2.7.8.13 | mraY [S58_19540] | -
UDP-N-acetyl-D-glucosamine:undecaprenyl-diphospho-N-acetylmuramoyl-L-alanyl-gamma-D-glutamyl-meso-2,6-diaminopimeloyl-D-alanyl-D-alanine 4-beta-N-acetylglucosaminlytransferase | H(+) + N-acetylmuramoyl-L-alanyl-D-glutamyl-meso-2,6-diaminopimelyl-D-alanyl-D-alanine-diphosphoundecaprenyl-N-acetylglucosamine + UDP ⇌ N-acetylmuramoyl-L-alanyl-D-glutamyl-meso-2,6-diaminopimelyl-D-alanyl-D-alanine-diphosphoundecaprenol + UDP-N-acetyl-alpha-D-glucosamine(2-) | intracellular | 2.4.1.227 | murG [S58_19570] | -
Phosphoenolpyruvate:UDP-N-acetyl-D-glucosamine 1-carboxyvinyl-transferase | UDP-N-acetyl-alpha-D-glucosamine(2-) + phosphoenolpyruvate ⇌ UDP-N-acetyl-3-O-(1-carboxylatovinyl)-alpha-D-glucosamine + phosphate | intracellular | 2.5.1.7 | murA [S58_00090] or murA [S58_08150] | -
UDP-N-acetyl-D-glucosamine:N-acetyl-alpha-D-muramyl(oyl-L-Ala-gamma-D-Glu-L-Lys-D-Ala-D-Ala)-diphosphoundecaprenol 4-beta-N-acetylglucosaminlytransferase | H(+) + undecaprenyldiphosphonato-N-acetyl-(N-acetylglucosaminyl)muramoyl-L-alanyl-gamma-D-glutamyl-L-lysyl-D-alanyl-D-alanine + UDP ⇌ undecaprenyldiphosphonato-N-acetylmuramoyl-L-alanyl-D-gamma-glutamyl-L-lysyl-D-alanyl-D-alanine + UDP-N-acetyl-alpha-D-glucosamine(2-) | intracellular | 2.4.1.227 | murG [S58_19570] | -